Metabolic pathways - Streptomyces anulatus (part 7 of 9)
KEGG pathway sanl01100
Organism: Streptomyces anulatus (Prokaryotes > Bacteria > Actinomycetota > Streptomyces)
Projected from a reference pathway through KEGG orthologs, so not all of it need apply to this organism.
Only part of this genome's gene assignments is listed here.

Further reactions
Oxaloacetate <=> L-Aspartate. L-Aspartate + H2O + Oxygen <=> Oxaloacetate + Ammonia + Hydrogen peroxide (R00357, EC 1.4.3.16). Catalysed by L-aspartate oxidase: KZO11_15380.
2-Oxoglutarate <=> Succinyl-CoA. 2-Oxoglutarate + CoA + NAD+ <=> Succinyl-CoA + CO2 + NADH + H+ (R08549, EC 1.2.1.105). Catalysed by dihydrolipoyl dehydrogenase: lpdA; multifunctional 2-oxoglutarate metabolism enzyme: KZO11_25830.
D-Glutamate <=> D-Glutamine. D-Glutamine + H2O <=> D-Glutamate + Ammonia (R01579, EC 3.5.1.2). Catalysed by glutaminase: glsA, KZO11_10360; phosphoribosylformylglycinamidine synthase subunit PurQ / glutaminase: purQ.
(3S)-Citramalyl-CoA <=> Itaconyl-CoA. (3S)-Citramalyl-CoA <=> Itaconyl-CoA + H2O (R02491, EC 4.2.1.56). Catalysed by itaconyl-CoA hydratase: KZO11_35880.
(3S)-Citramalyl-CoA <=> (S)-2-Methylmalate. Succinyl-CoA + (S)-2-Methylmalate <=> Succinate + (3S)-Citramalyl-CoA (R03154, EC 2.8.3.22). Catalysed by itaconate CoA-transferase: KZO11_06050.
trans,trans-Farnesyl diphosphate <=> (1E,4S,5E,7R)-Germacra-1(10),5-dien-11-ol. trans,trans-Farnesyl diphosphate + H2O <=> (1E,4S,5E,7R)-Germacra-1(10),5-dien-11-ol + Diphosphate (R07647, EC 4.2.3.22). Catalysed by germacradienol/geosmin synthase: KZO11_00565.
2-Methylpropanoyl-CoA <=> 2-Methylprop-2-enoyl-CoA. 2-Methylpropanoyl-CoA + Acceptor <=> 2-Methylprop-2-enoyl-CoA + Reduced acceptor (R02661, EC 1.3.8.5, 1.3.8.7). Catalysed by acyl-CoA dehydrogenase: KZO11_02710, KZO11_05920, KZO11_35645; short-chain 2-methylacyl-CoA dehydrogenase: KZO11_11925.
2-Methylprop-2-enoyl-CoA <=> (S)-3-Hydroxyisobutyryl-CoA. 2-Methylprop-2-enoyl-CoA + H2O <=> (S)-3-Hydroxyisobutyryl-CoA (R04224, EC 4.2.1.17). Catalysed by enoyl-CoA hydratase: KZO11_26610; 3-hydroxyacyl-CoA dehydrogenase / enoyl-CoA hydratase / 3-hydroxybutyryl-CoA epimerase: KZO11_32720.
(S)-Methylmalonate semialdehyde <=> Propanoyl-CoA. (S)-Methylmalonate semialdehyde + CoA + NAD+ <=> Propanoyl-CoA + CO2 + NADH + H+ (R00935, EC 1.2.1.27). Catalysed by malonate-semialdehyde dehydrogenase (acetylating) / methylmalonate-semialdehyde dehydrogenase: mmsA.
(S)-Methylmalonate semialdehyde <=> Methylmalonate. (S)-Methylmalonate semialdehyde + NAD+ + H2O <=> Methylmalonate + NADH + H+ (R03869, EC 1.2.1.3). Catalysed by aldehyde dehydrogenase (NAD+): KZO11_04680, KZO11_06005, KZO11_09260, KZO11_15580, KZO11_23695.
(S)-Methylmalonate semialdehyde <=> L-3-Aminoisobutanoate. L-3-Aminoisobutanoate + 2-Oxoglutarate <=> (S)-Methylmalonate semialdehyde + L-Glutamate (R04188, EC 2.6.1.22). Catalysed by 4-aminobutyrate aminotransferase / (S)-3-amino-2-methylpropionate transaminase / 5-aminovalerate transaminase: gabT.
2-Methylpropanoyl-CoA <=> [Dihydrolipoyllysine-residue (2-methylpropanoyl)transferase] S-(2-methylpropanoyl)dihydrolipoyllysine. 2-Methylpropanoyl-CoA + Enzyme N6-(dihydrolipoyl)lysine <=> CoA + [Dihydrolipoyllysine-residue (2-methylpropanoyl)transferase] S-(2-methylpropanoyl)dihydrolipoyllysine (R02662, EC 2.3.1.168). Catalysed by 2-oxoisovalerate dehydrogenase E2 component (dihydrolipoyl transacylase): KZO11_18380, KZO11_18465.
Phenylpyruvate <=> 2-Hydroxyphenylacetate. Phenylpyruvate + Oxygen <=> 2-Hydroxyphenylacetate + CO2 (R01372, EC 1.13.11.27). Catalysed by 4-hydroxyphenylpyruvate dioxygenase: hppD.
2-Phenylacetamide <=> Phenylacetic acid. 2-Phenylacetamide + H2O <=> Phenylacetic acid + Ammonia (R02540, EC 3.5.1.4). Catalysed by amidase: KZO11_24160, KZO11_31280.
Maleylpyruvate <=> 3-Fumarylpyruvate (R03868, EC 5.2.1.4). Catalysed by maleylpyruvate isomerase: KZO11_07240.
L-Phenylalanine <=> 2-Phenylacetamide. L-Phenylalanine + Oxygen <=> 2-Phenylacetamide + CO2 (R00698, EC 1.11.1.21). Catalysed by catalase-peroxidase: katG (KZO11_03165).
L-Tyrosine + 3,4-Dihydroxy-L-phenylalanine <=> Dopaquinone. 3,4-Dihydroxy-L-phenylalanine + L-Tyrosine + Oxygen <=> Dopaquinone + 3,4-Dihydroxy-L-phenylalanine + H2O (R02078, EC 1.14.18.1). Catalysed by tyrosinase: KZO11_24635, KZO11_36075.
3-Amino-4,7-dihydroxycoumarin <=> 8-Demethylnovobiocic acid. ATP + 3-Dimethylallyl-4-hydroxybenzoate + 3-Amino-4,7-dihydroxycoumarin <=> AMP + Diphosphate + 8-Demethylnovobiocic acid (R10453, EC 6.3.1.15). Catalysed by 8-demethylnovobiocic acid synthase: KZO11_24540.
Mandelonitrile <=> Prunasin. Prunasin + H2O <=> Mandelonitrile + D-Glucose (R02558, EC 3.2.1.21). Catalysed by beta-glucosidase: KZO11_21100, KZO11_27135; beta-glucosidase: KZO11_12045, KZO11_20640, KZO11_24755, KZO11_27130, KZO11_30195, KZO11_34745, KZO11_35805.
Prunasin <=> Amygdalin. Prunasin + D-Glucose <=> Amygdalin + H2O (R02985, EC 3.2.1.21). Catalysed by beta-glucosidase: KZO11_21100, KZO11_27135; beta-glucosidase: KZO11_12045, KZO11_20640, KZO11_24755, KZO11_27130, KZO11_30195, KZO11_34745, KZO11_35805.
Isoquercitrin <=> Rutin. Rutin + H2O <=> Isoquercitrin + beta-L-Rhamnose (R13063, EC 3.2.1.40). Catalysed by alpha-L-rhamnosidase: KZO11_35940.
Quercetin <=> Isoquercitrin. Isoquercitrin + H2O <=> Quercetin + beta-D-Glucose (R13065, EC 3.2.1.21). Catalysed by beta-glucosidase: KZO11_21100, KZO11_27135; beta-glucosidase: KZO11_12045, KZO11_20640, KZO11_24755, KZO11_27130, KZO11_30195, KZO11_34745, KZO11_35805.
4-Coumaryl alcohol <=> p-Hydroxyphenyl lignin (R04007, EC 1.11.1.21). Catalysed by catalase-peroxidase: katG.
Coniferyl alcohol <=> Guaiacyl lignin (R02596, EC 1.11.1.21). Catalysed by catalase-peroxidase: katG.
Sinapyl alcohol <=> Syringyl lignin (R03919, EC 1.11.1.21). Catalysed by catalase-peroxidase: katG.
Itaconate <=> Itaconyl-CoA. ATP + Itaconate + CoA <=> ADP + Orthophosphate + Itaconyl-CoA (R02404, EC 6.2.1.5). Catalysed by succinyl-CoA synthetase alpha subunit: sucD; succinyl-CoA synthetase beta subunit: sucC.
Itaconate <=> Itaconyl-CoA. Succinyl-CoA + Itaconate <=> Succinate + Itaconyl-CoA (R02407, EC 2.8.3.-). Catalysed by itaconate CoA-transferase: KZO11_06050.
2-Aminomuconate <=> gamma-Oxalocrotonate. 2-Aminomuconate + H2O <=> gamma-Oxalocrotonate + Ammonia (R03887, EC 3.5.99.5). Catalysed by 2-aminomuconate deaminase: KZO11_33895.
D-Fructose 6-phosphate <=> D-Fructose 1,6-bisphosphate. Diphosphate + D-Fructose 6-phosphate <=> Orthophosphate + D-Fructose 1,6-bisphosphate (R00764, EC 2.7.1.90). Catalysed by ATP-dependent phosphofructokinase / diphosphate-dependent phosphofructokinase: KZO11_03555, KZO11_26470.
D-Ribulose 5-phosphate <=> D-Ribitol 5-phosphate. D-Ribitol 5-phosphate + NADP+ <=> D-Ribulose 5-phosphate + NADPH + H+ (R01525, EC 1.1.1.405). Catalysed by ribitol-5-phosphate 2-dehydrogenase (NADP+) / D-ribitol-5-phosphate cytidylyltransferase: KZO11_10800.
D-Ribulose 5-phosphate <=> D-Ribulose. ATP + D-Ribulose <=> ADP + D-Ribulose 5-phosphate (R01526, EC 2.7.1.16, 2.7.1.47). Catalysed by L-ribulokinase: araB (KZO11_03100); D-ribulokinase: KZO11_37455.
GTP <=> Guanosine 3'-diphosphate 5'-triphosphate. ATP + GTP <=> AMP + Guanosine 3'-diphosphate 5'-triphosphate (R00429, EC 2.7.6.5). Catalysed by GTP diphosphokinase / guanosine-3',5'-bis(diphosphate) 3'-diphosphatase: KZO11_04905, KZO11_28440.
Guanosine 3'-diphosphate 5'-triphosphate <=> Guanosine 3',5'-bis(diphosphate). Guanosine 3'-diphosphate 5'-triphosphate + H2O <=> Guanosine 3',5'-bis(diphosphate) + Orthophosphate (R03409, EC 3.6.1.11, 3.6.1.40). Catalysed by exopolyphosphatase / guanosine-5'-triphosphate,3'-diphosphate pyrophosphatase: KZO11_13700, KZO11_15265.
Guanosine 3',5'-bis(diphosphate) <=> GDP. Guanosine 3',5'-bis(diphosphate) + H2O <=> GDP + Diphosphate (R00336, EC 3.1.7.2). Catalysed by GTP diphosphokinase / guanosine-3',5'-bis(diphosphate) 3'-diphosphatase: KZO11_04905, KZO11_28440.
GDP <=> GTP. GTP + Pyruvate <=> GDP + Phosphoenolpyruvate (R00430, EC 2.7.1.40). Catalysed by pyruvate kinase: pyk.
GTP <=> 3',5'-Cyclic GMP. GTP <=> 3',5'-Cyclic GMP + Diphosphate (R00434, EC 4.6.1.1). Catalysed by adenylate cyclase: KZO11_23770.
Guanine <=> GMP. GMP + Diphosphate <=> Guanine + 5-Phospho-alpha-D-ribose 1-diphosphate (R01229, EC 2.4.2.8). Catalysed by hypoxanthine phosphoribosyltransferase: hpt (KZO11_15500).
Xanthine <=> Xanthosine 5'-phosphate. Xanthosine 5'-phosphate + Diphosphate <=> Xanthine + 5-Phospho-alpha-D-ribose 1-diphosphate (R02142, EC 2.4.2.8). Catalysed by hypoxanthine phosphoribosyltransferase: hpt.
Xanthosine 5'-phosphate <=> Xanthosine. Xanthosine 5'-phosphate + H2O <=> Xanthosine + Orthophosphate (R02719, EC 3.1.3.5). Catalysed by 5'-nucleotidase: KZO11_01950, KZO11_16260; 5'-nucleotidase: KZO11_12305.
Xanthosine <=> Xanthine. Xanthosine + Orthophosphate <=> Xanthine + alpha-D-Ribose 1-phosphate (R02297, EC 2.4.2.1). Catalysed by purine-nucleoside phosphorylase: KZO11_23715.
dGTP <=> dGMP. dGTP + H2O <=> dGMP + Diphosphate (R01855, EC 3.6.1.-). Catalysed by XTP/dITP diphosphohydrolase: rdgB (KZO11_12625).
dGTP <=> Deoxyguanosine. dGTP + H2O <=> Deoxyguanosine + Triphosphate (R01856, EC 3.1.5.1). Catalysed by dGTPase: KZO11_10195.
Deoxyguanosine <=> dGMP. dGMP + H2O <=> Deoxyguanosine + Orthophosphate (R01968, EC 3.1.3.5). Catalysed by 5'-nucleotidase: KZO11_01950, KZO11_16260; 5'-nucleotidase: KZO11_12305.
Deoxyguanosine <=> Guanine. Deoxyguanosine + Orthophosphate <=> Guanine + 2-Deoxy-D-ribose 1-phosphate (R01969, EC 2.4.2.1). Catalysed by purine-nucleoside phosphorylase: KZO11_23715.
Tetrahydrofolate <=> 10-Formyltetrahydrofolate. 10-Formyltetrahydrofolate + H2O <=> Formate + Tetrahydrofolate (R00944, EC 3.5.1.10). Catalysed by formyltetrahydrofolate deformylase: purU (KZO11_21535).
Folinic acid <=> 5,10-Methenyltetrahydrofolate. ATP + Folinic acid + H+ <=> ADP + Orthophosphate + 5,10-Methenyltetrahydrofolate (R02301, EC 6.3.3.2). Catalysed by 5-formyltetrahydrofolate cyclo-ligase: KZO11_14400.
Tetrahydrofolate <=> 10-Formyltetrahydrofolate. L-Methionyl-tRNA + 10-Formyltetrahydrofolate <=> Tetrahydrofolate + N-Formylmethionyl-tRNA (R03940, EC 2.1.2.9). Catalysed by methionyl-tRNA formyltransferase: KZO11_01170, fmt (KZO11_04710).
Tetrahydrofolate <=> 5,10-Methenyltetrahydrofolate. 5'-Phosphoribosylglycinamide + 5,10-Methenyltetrahydrofolate + H2O <=> 5'-Phosphoribosyl-N-formylglycinamide + Tetrahydrofolate (R04326, EC 2.1.2.2). Catalysed by phosphoribosylglycinamide formyltransferase 1: purN.
L-Methionine <=> Methanethiol. O-Acetyl-L-homoserine + Methanethiol <=> L-Methionine + Acetate (R00651, EC 2.5.1.49). Catalysed by O-acetylhomoserine (thiol)-lyase: KZO11_01585.
Thiosulfate <=> Sulfite. Thiosulfate + Cyanide ion <=> Sulfite + Thiocyanate (R01931, EC 2.8.1.1). Catalysed by thiosulfate/3-mercaptopyruvate sulfurtransferase: KZO11_16120, KZO11_28720.
Adenylyl sulfate <=> P1,P4-Bis(5'-adenosyl)tetraphosphate. Adenylyl sulfate + ATP <=> Sulfate + P1,P4-Bis(5'-adenosyl)tetraphosphate (R01618, EC 2.7.7.53). Catalysed by ATP adenylyltransferase: KZO11_04990.
AMP <=> Adenosine. ATP + Adenosine <=> ADP + AMP (R00185, EC 2.7.1.20). Catalysed by adenosine kinase: KZO11_08330.
Adenosine <=> Adenine. Adenosine + Orthophosphate <=> Adenine + alpha-D-Ribose 1-phosphate (R01561, EC 2.4.2.1). Catalysed by purine-nucleoside phosphorylase: KZO11_23715; purine-nucleoside/S-methyl-5'-thioadenosine phosphorylase / adenosine deaminase: pgeF.
AMP <=> Adenine. AMP + Diphosphate <=> Adenine + 5-Phospho-alpha-D-ribose 1-diphosphate (R00190, EC 2.4.2.7). Catalysed by adenine phosphoribosyltransferase: KZO11_04910.
P1,P4-Bis(5'-adenosyl)tetraphosphate <=> ADP. ADP + ATP <=> Orthophosphate + P1,P4-Bis(5'-adenosyl)tetraphosphate (R00126, EC 2.7.7.53). Catalysed by ATP adenylyltransferase: KZO11_04990.
ATP <=> 3',5'-Cyclic AMP. ATP <=> 3',5'-Cyclic AMP + Diphosphate (R00089, EC 4.6.1.1). Catalysed by adenylate cyclase: KZO11_23770.
3',5'-Cyclic AMP <=> AMP. 3',5'-Cyclic AMP + H2O <=> AMP (R00191, EC 3.1.4.53). Catalysed by 3',5'-cyclic-AMP phosphodiesterase: KZO11_06995.
dATP <=> dADP. dATP + Pyruvate <=> dADP + Phosphoenolpyruvate (R01138, EC 2.7.1.40). Catalysed by pyruvate kinase: pyk.
dADP <=> dAMP. ATP + dAMP <=> ADP + dADP (R01547, EC 2.7.4.3). Catalysed by adenylate kinase: KZO11_22695, KZO11_37630.
dAMP <=> Deoxyadenosine. dAMP + H2O <=> Deoxyadenosine + Orthophosphate (R02088, EC 3.1.3.5). Catalysed by 5'-nucleotidase: KZO11_01950, KZO11_16260; 5'-nucleotidase: KZO11_12305.
Deoxyadenosine <=> Deoxyinosine. Deoxyadenosine + H2O <=> Deoxyinosine + Ammonia (R02556, EC 3.5.4.4). Catalysed by adenosine deaminase: KZO11_22465, KZO11_23635.
Deoxyadenosine <=> Adenine. Deoxyadenosine + Orthophosphate <=> Adenine + 2-Deoxy-D-ribose 1-phosphate (R02557, EC 2.4.2.1). Catalysed by purine-nucleoside phosphorylase: KZO11_23715.
Methanesulfonic acid <=> Sulfite. Methanesulfonic acid + Reduced FMN + Oxygen <=> FMN + Sulfite + H2O + Formaldehyde (R10206, EC 1.14.14.34, 1.14.14.5). Catalysed by FMN reductase: KZO11_18645; alkanesulfonate monooxygenase: KZO11_03410, KZO11_32630.
L-Methionine <=> Methanethiol. L-Methionine + H2O <=> Methanethiol + Ammonia + 2-Oxobutanoate (R00654, EC 4.4.1.11). Catalysed by methionine-gamma-lyase: KZO11_03805.
Cob(I)yrinate a,c diamide <=> Adenosyl cobyrinate a,c diamide. Cob(I)yrinate a,c diamide + ATP <=> Adenosyl cobyrinate a,c diamide + Triphosphate (R05220, EC 2.5.1.17). Catalysed by cob(I)alamin adenosyltransferase: KZO11_26245; cob(I)alamin adenosyltransferase: cobO.
1-(5'-Phosphoribosyl)-5-amino-4-imidazolecarboxamide <=> 5-Amino-4-imidazolecarboxyamide. 1-(5'-Phosphoribosyl)-5-amino-4-imidazolecarboxamide + Diphosphate <=> 5-Amino-4-imidazolecarboxyamide + 5-Phospho-alpha-D-ribose 1-diphosphate (R04378, EC 2.4.2.7). Catalysed by adenine phosphoribosyltransferase: KZO11_04910.
Hypoxanthine <=> Adenine. Adenine + H2O <=> Hypoxanthine + Ammonia (R01244, EC 3.5.4.2). Catalysed by adenine deaminase: KZO11_10565.
Hypoxanthine <=> Deoxyinosine. Deoxyinosine + Orthophosphate <=> Hypoxanthine + 2-Deoxy-D-ribose 1-phosphate (R02748, EC 2.4.2.1). Catalysed by purine-nucleoside phosphorylase: KZO11_23715.
IMP <=> Hypoxanthine. IMP + Diphosphate <=> Hypoxanthine + 5-Phospho-alpha-D-ribose 1-diphosphate (R01132, EC 2.4.2.8). Catalysed by hypoxanthine phosphoribosyltransferase: hpt.
IMP <=> GMP. IMP + Ammonia + NADP+ <=> GMP + NADPH + H+ (R01134, EC 1.7.1.7). Catalysed by GMP reductase: KZO11_04685.
Dimethylallyl diphosphate <=> tRNA containing 6-isopentenyladenosine. Dimethylallyl diphosphate + tRNA adenine <=> Diphosphate + tRNA containing 6-isopentenyladenosine (R01122, EC 2.5.1.75). Catalysed by tRNA dimethylallyltransferase: miaA (KZO11_28425).
3-Methyl-2-oxobutanoic acid <=> L-Valine. L-Valine + Pyruvate <=> 3-Methyl-2-oxobutanoic acid + L-Alanine (R01215, EC 2.6.1.66). Catalysed by alanine-synthesizing transaminase: KZO11_07315, KZO11_24015.
3-Methyl-2-oxobutanoic acid <=> L-Valine. L-Valine + H2O + NAD+ <=> 3-Methyl-2-oxobutanoic acid + Ammonia + NADH + H+ (R01434, EC 1.4.1.23). Catalysed by valine dehydrogenase (NAD+): KZO11_16625.
3-Methyl-2-oxobutanoic acid <=> [Dihydrolipoyllysine-residue (2-methylpropanoyl)transferase] S-(2-methylpropanoyl)dihydrolipoyllysine. 3-Methyl-2-oxobutanoic acid + Enzyme N6-(lipoyl)lysine <=> [Dihydrolipoyllysine-residue (2-methylpropanoyl)transferase] S-(2-methylpropanoyl)dihydrolipoyllysine + CO2 (R01701, EC 1.2.4.4). Catalysed by 2-oxoisovalerate dehydrogenase E1 component subunit alpha: pdhA; 2-oxoisovalerate dehydrogenase E1 component subunit beta: KZO11_18375, KZO11_18460.
2-Oxobutanoate <=> 2-(alpha-Hydroxypropyl)thiamine diphosphate. 2-Oxobutanoate + Thiamin diphosphate <=> 2-(alpha-Hydroxypropyl)thiamine diphosphate + CO2 (R10996, EC 1.2.4.4). Catalysed by 2-oxoisovalerate dehydrogenase E1 component subunit alpha: pdhA; 2-oxoisovalerate dehydrogenase E1 component subunit beta: KZO11_18375, KZO11_18460.
2-(alpha-Hydroxypropyl)thiamine diphosphate <=> Enzyme N6-(S-propyldihydrolipoyl)lysine. 2-(alpha-Hydroxypropyl)thiamine diphosphate + Enzyme N6-(lipoyl)lysine <=> Enzyme N6-(S-propyldihydrolipoyl)lysine + Thiamin diphosphate (R10997, EC 1.2.4.4). Catalysed by 2-oxoisovalerate dehydrogenase E1 component subunit alpha: pdhA; 2-oxoisovalerate dehydrogenase E1 component subunit beta: KZO11_18375, KZO11_18460.
(S)-3-Methyl-2-oxopentanoic acid <=> [Dihydrolipoyllysine-residue (2-methylpropanoyl)transferase] S-(2-methylbutanoyl)dihydrolipoyllysine. (S)-3-Methyl-2-oxopentanoic acid + Enzyme N6-(lipoyl)lysine <=> [Dihydrolipoyllysine-residue (2-methylpropanoyl)transferase] S-(2-methylbutanoyl)dihydrolipoyllysine + CO2 (R04225, EC 1.2.4.4). Catalysed by 2-oxoisovalerate dehydrogenase E1 component subunit alpha: pdhA; 2-oxoisovalerate dehydrogenase E1 component subunit beta: KZO11_18375, KZO11_18460.
(S)-2-Methylbutanoyl-CoA <=> [Dihydrolipoyllysine-residue (2-methylpropanoyl)transferase] S-(2-methylbutanoyl)dihydrolipoyllysine. (S)-2-Methylbutanoyl-CoA + Enzyme N6-(dihydrolipoyl)lysine <=> CoA + [Dihydrolipoyllysine-residue (2-methylpropanoyl)transferase] S-(2-methylbutanoyl)dihydrolipoyllysine (R03174, EC 2.3.1.168). Catalysed by 2-oxoisovalerate dehydrogenase E2 component (dihydrolipoyl transacylase): KZO11_18380, KZO11_18465.
alpha-D-Glucose <=> D-Fructose (R00878, EC 5.3.1.5). Catalysed by xylose isomerase: xylA (KZO11_32335).
D-Fructose <=> D-Fructose 6-phosphate. ATP + D-Fructose <=> ADP + D-Fructose 6-phosphate (R00760, EC 2.7.1.4). Catalysed by fructokinase: KZO11_01650, KZO11_36515.
D-Fructose 1-phosphate <=> Glycerone phosphate. D-Fructose 1-phosphate <=> Glycerone phosphate + D-Glyceraldehyde (R02568, EC 4.1.2.13). Catalysed by fructose-bisphosphate aldolase, class II: fbaA, KZO11_37170.
D-Fructose 1-phosphate <=> D-Fructose 1,6-bisphosphate. ATP + D-Fructose 1-phosphate <=> ADP + D-Fructose 1,6-bisphosphate (R13203, EC 2.7.1.56). Catalysed by 1-phosphofructokinase: pfkB (KZO11_00435).
D-Fructose <=> D-Fructose 1-phosphate. Protein N(pi)-phospho-L-histidine + D-Fructose <=> Protein histidine + D-Fructose 1-phosphate (R03232, EC 2.7.1.202). Catalysed by fructose PTS system EIIBC or EIIC component: KZO11_00440.
alpha-D-Glucose <=> beta-D-Glucose (R01602, EC 5.1.3.3). Catalysed by aldose 1-epimerase: KZO11_01830, KZO11_09650, KZO11_19220.
beta-D-Glucose <=> beta-D-Glucose 6-phosphate. ATP + beta-D-Glucose <=> ADP + beta-D-Glucose 6-phosphate (R01600, EC 2.7.1.2). Catalysed by glucokinase: KZO11_02230, KZO11_02835, KZO11_08195, KZO11_15660, KZO11_31005.
beta-D-Glucose <=> beta-D-Glucose 6-phosphate. Polyphosphate + beta-D-Glucose <=> Polyphosphate + beta-D-Glucose 6-phosphate (R02187, EC 2.7.1.63). Catalysed by polyphosphate glucokinase: KZO11_24395.
CMP <=> Cytidine. CMP + H2O <=> Cytidine + Orthophosphate (R00511, EC 3.1.3.5). Catalysed by 5'-nucleotidase: KZO11_01950, KZO11_16260; 5'-nucleotidase: KZO11_12305.
Cytidine <=> Uridine. Cytidine + H2O <=> Uridine + Ammonia (R01878, EC 3.5.4.5). Catalysed by cytidine deaminase: KZO11_23585.
Uracil <=> Cytosine. Cytosine + H2O <=> Uracil + Ammonia (R00974, EC 3.5.4.1). Catalysed by cytosine/creatinine deaminase: KZO11_22410.
Uracil <=> Pseudouridine 5'-phosphate. Uracil + D-Ribose 5-phosphate <=> Pseudouridine 5'-phosphate + H2O (R01055, EC 4.2.1.70). Catalysed by pseudouridylate synthase: KZO11_07295.
CDP <=> CMP. ATP + CMP <=> ADP + CDP (R00512, EC 2.7.4.25). Catalysed by CMP/dCMP kinase: cmk (KZO11_06300).
dCTP <=> dUTP. dCTP + H2O <=> dUTP + Ammonia (R02325, EC 3.5.4.13). Catalysed by dCTP deaminase: dcd (KZO11_19115).
dUDP <=> dUMP. ATP + dUMP <=> ADP + dUDP (R02098, EC 2.7.4.9). Catalysed by dTMP kinase: tmk.
D-Proline <=> 1-Pyrroline-2-carboxylate. D-Proline + Oxygen <=> 1-Pyrroline-2-carboxylate + Hydrogen peroxide (R02894, EC 1.4.3.3). Catalysed by D-amino-acid oxidase: KZO11_32750.
L-Serine <=> Dehydroalanine. L-Serine <=> Dehydroalanine + H2O (R00590, EC 4.3.1.17). Catalysed by L-serine dehydratase: KZO11_26755.
L-Serine <=> L-Cysteine. L-Serine + Hydrogen sulfide <=> L-Cysteine + H2O (R00891, EC 4.2.1.22). Catalysed by cystathionine beta-synthase: KZO11_13645.
L-Serine <=> 5,10-Methylenetetrahydromethanopterin. L-Serine + 5,6,7,8-Tetrahydromethanopterin <=> 5,10-Methylenetetrahydromethanopterin + Glycine + H2O (R09099, EC 2.1.2.1). Catalysed by glycine hydroxymethyltransferase: KZO11_26165, KZO11_26760.
D-Glycerate <=> 2-Hydroxy-3-oxopropanoate. D-Glycerate + NAD+ <=> 2-Hydroxy-3-oxopropanoate + NADH + H+ (R01745, EC 1.1.1.60). Catalysed by 2-hydroxy-3-oxopropionate reductase: KZO11_30755.
D-Glycerate <=> 2-Hydroxy-3-oxopropanoate. D-Glycerate + NADP+ <=> 2-Hydroxy-3-oxopropanoate + NADPH + H+ (R01747, EC 1.1.1.60). Catalysed by 2-hydroxy-3-oxopropionate reductase: KZO11_30755.
Chitin <=> N-Acetyl-D-glucosamine. Chitin + H2O <=> N-Acetyl-D-glucosamine + Chitin (R01206, EC 3.2.1.14). Catalysed by chitinase: KZO11_04550, KZO11_04635, KZO11_24585, KZO11_26225.
Chitosan <=> D-Glucosaminide. Chitosan + H2O <=> D-Glucosaminide + Chitosan (R02833, EC 3.2.1.132). Catalysed by chitosanase: KZO11_30840.
Chitin <=> Chitobiose. Chitin + H2O <=> Chitobiose + Chitin (R02334, EC 3.2.1.14). Catalysed by chitinase: KZO11_04550, KZO11_04635, KZO11_24585, KZO11_26225.
Chitobiose <=> N-Acetyl-D-glucosamine. Chitobiose + H2O <=> 2 N-Acetyl-D-glucosamine (R00022, EC 3.2.1.52). Catalysed by beta-N-acetylhexosaminidase: KZO11_11645, KZO11_25565, KZO11_35490; hexosaminidase: KZO11_12875, KZO11_23405, KZO11_30770.
Uroporphyrinogen I <=> Coproporphyrinogen I. Uroporphyrinogen I <=> Coproporphyrinogen I + 4 CO2 (R04972, EC 4.1.1.37). Catalysed by uroporphyrinogen decarboxylase: hemE.
Protoporphyrin <=> Magnesium protoporphyrin. ATP + Protoporphyrin + Magnesium cation + H2O <=> ADP + Orthophosphate + Magnesium protoporphyrin + 2 H+ (R03877, EC 6.6.1.1). Catalysed by magnesium chelatase subunit D: KZO11_06815.
Heme <=> Heme O. Heme + H2O + trans,trans-Farnesyl diphosphate <=> Heme O + Diphosphate (R07411, EC 2.5.1.141). Catalysed by heme o synthase: KZO11_07110.
Heme O <=> Heme A. Heme O + H2O + 2 Acceptor <=> Heme A + 2 Reduced acceptor (R07412, EC 1.17.99.9). Catalysed by heme a synthase: KZO11_07095.
Heme <=> Biliverdin. Heme + 6 Reduced ferredoxin + 3 Oxygen + 6 H+ <=> Biliverdin + Fe2+ + CO + 6 Oxidized ferredoxin + 3 H2O (R11579, EC 1.14.15.20). Catalysed by heme oxygenase (biliverdin-producing, ferredoxin): KZO11_08885.
Hydroxyproline <=> L-1-Pyrroline-3-hydroxy-5-carboxylate. Hydroxyproline + NAD+ <=> L-1-Pyrroline-3-hydroxy-5-carboxylate + NADH + H+ (R03291, EC 1.5.1.2). Catalysed by pyrroline-5-carboxylate reductase: proC.
Hydroxyproline <=> L-1-Pyrroline-3-hydroxy-5-carboxylate. Hydroxyproline + NADP+ <=> L-1-Pyrroline-3-hydroxy-5-carboxylate + NADPH + H+ (R03293, EC 1.5.1.2). Catalysed by pyrroline-5-carboxylate reductase: proC.
L-Proline <=> D-Proline (R01255, EC 5.1.1.4). Catalysed by proline racemase: KZO11_28965, KZO11_28970.
alpha-D-Ribose 1-phosphate <=> D-Ribose 5-phosphate (R01057, EC 5.4.2.2, 5.4.2.7). Catalysed by phosphoglucomutase: pgm; phosphopentomutase: KZO11_00270.
UMP <=> Uridine. UMP + H2O <=> Uridine + Orthophosphate (R00963, EC 3.1.3.5). Catalysed by 5'-nucleotidase: KZO11_01950, KZO11_16260; 5'-nucleotidase: KZO11_12305.
UMP <=> Uracil. UMP + Diphosphate <=> Uracil + 5-Phospho-alpha-D-ribose 1-diphosphate (R00966, EC 2.4.2.9). Catalysed by uracil phosphoribosyltransferase: upp (KZO11_17095); pyrimidine operon attenuation protein / uracil phosphoribosyltransferase: pyrR (KZO11_04785).
Riboflavin <=> FMN. FMN + H2O <=> Riboflavin + Orthophosphate (R00548, EC 3.1.3.102). Catalysed by FMN hydrolase / 5-amino-6-(5-phospho-D-ribitylamino)uracil phosphatase: KZO11_14745, KZO11_17140.
Thiamin diphosphate <=> Thiamin monophosphate. Thiamin diphosphate + H2O <=> Thiamin monophosphate + Orthophosphate (R00615, EC 3.6.1.-). Catalysed by ribosome biogenesis GTPase / thiamine phosphate phosphatase: rsgA.
Thiamin diphosphate <=> Thiamin triphosphate. Thiamin diphosphate + ADP <=> Thiamin triphosphate + AMP (R11319, EC 2.7.4.3). Catalysed by adenylate kinase: KZO11_22695, KZO11_37630.
1-Phosphatidyl-D-myo-inositol <=> Inositol 1-phosphate. 1-Phosphatidyl-D-myo-inositol + H2O <=> Inositol 1-phosphate + 1,2-Diacyl-sn-glycerol (R03332, EC 3.1.4.3, 4.6.1.13). Catalysed by phospholipase C: KZO11_26925, KZO11_33295; 1-phosphatidylinositol phosphodiesterase: KZO11_16170.
Inositol 1-phosphate <=> myo-Inositol. Inositol 1-phosphate + H2O <=> myo-Inositol + Orthophosphate (R01185, EC 3.1.3.25). Catalysed by myo-inositol-1(or 4)-monophosphatase: KZO11_09390, KZO11_28750.
myo-Inositol <=> 2,4,6/3,5-Pentahydroxycyclohexanone. myo-Inositol + NAD+ <=> 2,4,6/3,5-Pentahydroxycyclohexanone + NADH + H+ (R01183, EC 1.1.1.18). Catalysed by myo-inositol 2-dehydrogenase / D-chiro-inositol 1-dehydrogenase: KZO11_30980.
2,4,6/3,5-Pentahydroxycyclohexanone <=> 3D-3,5/4-Trihydroxycyclohexane-1,2-dione. 2,4,6/3,5-Pentahydroxycyclohexanone <=> 3D-3,5/4-Trihydroxycyclohexane-1,2-dione + H2O (R02782, EC 4.2.1.44). Catalysed by inosose dehydratase: KZO11_11455.
3D-3,5/4-Trihydroxycyclohexane-1,2-dione <=> 5-Deoxy-D-glucuronate. 3D-3,5/4-Trihydroxycyclohexane-1,2-dione + H2O <=> 5-Deoxy-D-glucuronate (R08603, EC 3.7.1.22). Catalysed by 3D-(3,5/4)-trihydroxycyclohexane-1,2-dione acylhydrolase (decyclizing): iolD (KZO11_11435).
5-Deoxy-D-glucuronate <=> 2-Deoxy-5-keto-D-gluconic acid (R08503, EC 5.3.1.30). Catalysed by 5-deoxy-glucuronate isomerase: iolB (KZO11_11440).
1-Phosphatidyl-D-myo-inositol <=> Phosphatidyl-myo-inositol monomannoside. GDP-D-mannose + 1-Phosphatidyl-D-myo-inositol <=> GDP + Phosphatidyl-myo-inositol monomannoside (R12038, EC 2.4.1.345). Catalysed by phosphatidyl-myo-inositol alpha-mannosyltransferase: KZO11_04965.
Phosphatidyl-myo-inositol monomannoside <=> Triacylated phosphatidyl-myo-inositol monomannoside. Acyl-CoA + Phosphatidyl-myo-inositol monomannoside <=> CoA + Triacylated phosphatidyl-myo-inositol monomannoside (R12039, EC 2.3.1.265). Catalysed by phosphatidylinositol dimannoside acyltransferase: KZO11_04970.
Triacylated phosphatidyl-myo-inositol monomannoside <=> Triacylated phosphatidyl-myo-inositol dimannoside. GDP-D-mannose + Triacylated phosphatidyl-myo-inositol monomannoside <=> GDP + Triacylated phosphatidyl-myo-inositol dimannoside (R12041, EC 2.4.1.346). Catalysed by phosphatidyl-myo-inositol dimannoside synthase: KZO11_08225.
Phosphatidyl-myo-inositol monomannoside <=> Phosphatidyl-myo-inositol dimannoside. GDP-D-mannose + Phosphatidyl-myo-inositol monomannoside <=> GDP + Phosphatidyl-myo-inositol dimannoside (R12040, EC 2.4.1.346). Catalysed by phosphatidyl-myo-inositol dimannoside synthase: KZO11_08225.
Phosphatidyl-myo-inositol dimannoside <=> Triacylated phosphatidyl-myo-inositol dimannoside. Acyl-CoA + Phosphatidyl-myo-inositol dimannoside <=> CoA + Triacylated phosphatidyl-myo-inositol dimannoside (R12042, EC 2.3.1.265). Catalysed by phosphatidylinositol dimannoside acyltransferase: KZO11_04970.
Menaquinone <=> Menaquinol. Menaquinone + H+ + NADH <=> Menaquinol + NAD+ (R02964, EC 1.6.5.2). Catalysed by NAD(P)H dehydrogenase (quinone): wrbA (KZO11_15545); NAD(P)H dehydrogenase (quinone): KZO11_22280, KZO11_25690.
2-Polyprenyl-6-methoxy-1,4-benzoquinone <=> 2-Polyprenyl-3-methyl-6-methoxy-1,4-benzoquinone. 2-Polyprenyl-6-methoxy-1,4-benzoquinone + S-Adenosyl-L-methionine <=> 2-Polyprenyl-3-methyl-6-methoxy-1,4-benzoquinone + S-Adenosyl-L-homocysteine (R08774). Catalysed by demethylmenaquinone methyltransferase / 2-methoxy-6-polyprenyl-1,4-benzoquinol methylase: KZO11_21950.
Links Ubiquinol and Ubiquinone. 2 Ubiquinol + Oxygen + 4 H+ <=> 2 Ubiquinone + 2 H2O + 4 H+ (R11325, EC 7.1.1.7). Catalysed by cytochrome bd ubiquinol oxidase subunit I: KZO11_17835; cytochrome bd ubiquinol oxidase subunit II: cydB (KZO11_17830).
L-Homocysteine <=> L-Methionine. S-Methyl-L-methionine + L-Homocysteine <=> 2 L-Methionine (R11063, EC 2.1.1.10). Catalysed by homocysteine S-methyltransferase: mmuM (KZO11_29115).
meso-2,6-Diaminoheptanedioate <=> UDP-N-acetylmuramoyl-L-alanyl-gamma-D-glutamyl-meso-2,6-diaminopimelate. ATP + UDP-N-acetylmuramoyl-L-alanyl-D-glutamate + meso-2,6-Diaminoheptanedioate <=> ADP + Orthophosphate + UDP-N-acetylmuramoyl-L-alanyl-gamma-D-glutamyl-meso-2,6-diaminopimelate (R02788, EC 6.3.2.13). Catalysed by UDP-N-acetylmuramoyl-L-alanyl-D-glutamate--2,6-diaminopimelate ligase: KZO11_07995, KZO11_34675.
UDP-N-acetylmuramoyl-L-alanyl-gamma-D-glutamyl-meso-2,6-diaminopimelate <=> UDP-N-acetylmuramoyl-L-alanyl-D-glutamyl-6-carboxy-L-lysyl-D-alanyl-D-alanine. ATP + UDP-N-acetylmuramoyl-L-alanyl-gamma-D-glutamyl-meso-2,6-diaminopimelate + D-Alanyl-D-alanine <=> ADP + Orthophosphate + UDP-N-acetylmuramoyl-L-alanyl-D-glutamyl-6-carboxy-L-lysyl-D-alanyl-D-alanine (R04617, EC 6.3.2.10). Catalysed by UDP-N-acetylmuramoyl-tripeptide--D-alanyl-D-alanine ligase: murF (KZO11_07990).
UDP-N-acetylmuramoyl-L-alanyl-D-glutamyl-6-carboxy-L-lysyl-D-alanyl-D-alanine <=> Undecaprenyl-diphospho-N-acetylmuramoyl-L-alanyl-D-glutamyl-meso-2,6-diaminopimeloyl-D-alanyl-D-alanine. UDP-N-acetylmuramoyl-L-alanyl-D-glutamyl-6-carboxy-L-lysyl-D-alanyl-D-alanine + di-trans,poly-cis-Undecaprenyl phosphate <=> UMP + Undecaprenyl-diphospho-N-acetylmuramoyl-L-alanyl-D-glutamyl-meso-2,6-diaminopimeloyl-D-alanyl-D-alanine (R05630, EC 2.7.8.13). Catalysed by phospho-N-acetylmuramoyl-pentapeptide-transferase: mraY (KZO11_07985).
